Pathway: Aminoacyl-tRNA biosynthesis - Microbacterium sp. 1.5R
KEGG pathway micr00970
Organism: Microbacterium sp. 1.5R (Prokaryotes > Bacteria > Actinomycetota > Microbacterium)
The steps and any description are KEGG's general ones. This genome's genes are matched to them by orthology.
Class: Genetic Information Processing > Translation

Reactions:
- L-Tyrosine => L-Tyrosyl-tRNA(Tyr). ATP + L-Tyrosine + tRNA(Tyr) <=> AMP + Diphosphate + L-Tyrosyl-tRNA(Tyr) (R02918, EC 6.1.1.1). Catalysed by tyrosyl-tRNA synthetase: BMW26_11005.
- L-Alanine => L-Alanyl-tRNA. ATP + L-Alanine + tRNA(Ala) <=> AMP + Diphosphate + L-Alanyl-tRNA (R03038, EC 6.1.1.7). Catalysed by alanyl-tRNA synthetase: BMW26_06865, BMW26_08705.
- L-Arginine => L-Arginyl-tRNA(Arg). ATP + L-Arginine + tRNA(Arg) <=> AMP + Diphosphate + L-Arginyl-tRNA(Arg) (R03646, EC 6.1.1.19). Catalysed by arginyl-tRNA synthetase: BMW26_06660.
- L-Asparaginyl-tRNA(Asn) => L-Aspartyl-tRNA(Asn). L-Asparaginyl-tRNA(Asn) + L-Glutamate + Orthophosphate + ADP <=> L-Aspartyl-tRNA(Asn) + L-Glutamine + ATP + H2O (R04212, EC 6.3.5.6). Catalysed by aspartyl-tRNA(Asn)/glutamyl-tRNA(Gln) amidotransferase subunit A: BMW26_08030; aspartyl-tRNA(Asn)/glutamyl-tRNA(Gln) amidotransferase subunit B: BMW26_08035; aspartyl-tRNA(Asn)/glutamyl-tRNA(Gln) amidotransferase subunit C: BMW26_08025.
- L-Cysteine => L-Cysteinyl-tRNA(Cys). ATP + L-Cysteine + tRNA(Cys) <=> AMP + Diphosphate + L-Cysteinyl-tRNA(Cys) (R03650, EC 6.1.1.16). Catalysed by cysteinyl-tRNA synthetase: BMW26_12335.
- Glutaminyl-tRNA => L-Glutamyl-tRNA(Gln). Glutaminyl-tRNA + L-Glutamate + Orthophosphate + ADP <=> L-Glutamyl-tRNA(Gln) + L-Glutamine + ATP + H2O (R03905, EC 6.3.5.7). Catalysed by aspartyl-tRNA(Asn)/glutamyl-tRNA(Gln) amidotransferase subunit A: BMW26_08030; aspartyl-tRNA(Asn)/glutamyl-tRNA(Gln) amidotransferase subunit B: BMW26_08035; aspartyl-tRNA(Asn)/glutamyl-tRNA(Gln) amidotransferase subunit C: BMW26_08025.
- Glycine => Glycyl-tRNA(Gly). ATP + Glycine + tRNA(Gly) <=> AMP + Diphosphate + Glycyl-tRNA(Gly) (R03654, EC 6.1.1.14). Catalysed by glycyl-tRNA synthetase: BMW26_15895.
- L-Histidine => L-Histidyl-tRNA(His). ATP + L-Histidine + tRNA(His) <=> AMP + Diphosphate + L-Histidyl-tRNA(His) (R03655, EC 6.1.1.21). Catalysed by histidyl-tRNA synthetase: BMW26_05180.
- L-Isoleucine => L-Isoleucyl-tRNA(Ile). ATP + L-Isoleucine + tRNA(Ile) <=> AMP + Diphosphate + L-Isoleucyl-tRNA(Ile) (R03656, EC 6.1.1.5). Catalysed by isoleucyl-tRNA synthetase: BMW26_10170.
- L-Leucine => L-Leucyl-tRNA. ATP + L-Leucine + tRNA(Leu) <=> AMP + Diphosphate + L-Leucyl-tRNA (R03657, EC 6.1.1.4). Catalysed by leucyl-tRNA synthetase: BMW26_10025.
- L-Lysine => L-Lysyl-tRNA. ATP + L-Lysine + tRNA(Lys) <=> AMP + Diphosphate + L-Lysyl-tRNA (R03658, EC 6.1.1.6). Catalysed by lysyl-tRNA synthetase, class II: BMW26_02805.
- L-Methionine => L-Methionyl-tRNA. ATP + L-Methionine + tRNA(Met) <=> AMP + Diphosphate + L-Methionyl-tRNA (R03659, EC 6.1.1.10). Catalysed by methionyl-tRNA synthetase: BMW26_11755.
- L-Methionyl-tRNA + 10-Formyltetrahydrofolate <=> Tetrahydrofolate + N-Formylmethionyl-tRNA (R03940, EC 2.1.2.9). Catalysed by methionyl-tRNA formyltransferase: BMW26_08585.
- L-Phenylalanine => L-Phenylalanyl-tRNA(Phe). ATP + L-Phenylalanine + tRNA(Phe) <=> AMP + Diphosphate + L-Phenylalanyl-tRNA(Phe) (R03660, EC 6.1.1.20). Catalysed by phenylalanyl-tRNA synthetase alpha chain: BMW26_11080; phenylalanyl-tRNA synthetase beta chain: BMW26_11075.
- L-Proline => L-Prolyl-tRNA(Pro). ATP + L-Proline + tRNA(Pro) <=> AMP + Diphosphate + L-Prolyl-tRNA(Pro) (R03661, EC 6.1.1.15). Catalysed by prolyl-tRNA synthetase: BMW26_06885.
- L-Serine => L-Seryl-tRNA(Ser). ATP + L-Serine + tRNA(Ser) <=> AMP + Diphosphate + L-Seryl-tRNA(Ser) (R03662, EC 6.1.1.11). Catalysed by seryl-tRNA synthetase: BMW26_02830.
- L-Threonine => L-Threonyl-tRNA(Thr). ATP + L-Threonine + tRNA(Thr) <=> AMP + Diphosphate + L-Threonyl-tRNA(Thr) (R03663, EC 6.1.1.3). Catalysed by threonyl-tRNA synthetase: BMW26_08845.
- L-Tryptophan => L-Tryptophanyl-tRNA(Trp). ATP + L-Tryptophan + tRNA(Trp) <=> AMP + Diphosphate + L-Tryptophanyl-tRNA(Trp) (R03664, EC 6.1.1.2). Catalysed by tryptophanyl-tRNA synthetase: BMW26_11570.
- L-Valine => L-Valyl-tRNA(Val). ATP + L-Valine + tRNA(Val) <=> AMP + Diphosphate + L-Valyl-tRNA(Val) (R03665, EC 6.1.1.9). Catalysed by valyl-tRNA synthetase: valS (BMW26_10205).
- L-Aspartate => L-Aspartyl-tRNA(Asp). tRNA(Asp) + L-Aspartate + ATP <=> L-Aspartyl-tRNA(Asp) + Diphosphate + AMP (R05577, EC 6.1.1.12). Catalysed by aspartyl-tRNA synthetase: BMW26_03635.
- L-Glutamate => L-Glutamyl-tRNA(Glu). tRNA(Glu) + L-Glutamate + ATP <=> L-Glutamyl-tRNA(Glu) + Diphosphate + AMP (R05578, EC 6.1.1.17). Catalysed by glutamyl-tRNA synthetase: BMW26_07425.
- L-Serine => L-Seryl-tRNA(Sec). ATP + L-Serine + tRNA(Sec) <=> AMP + Diphosphate + L-Seryl-tRNA(Sec) (R08218, EC 6.1.1.11). Catalysed by seryl-tRNA synthetase: BMW26_02830.

Other genes on the map:
- BMW26_00060: tRNA-Ala [K14218]
- BMW26_10070: tRNA-Ala [K14218]
- BMW26_12050: tRNA-Ala [K14218]
- BMW26_03150: tRNA-Arg [K14219]
- BMW26_06650: tRNA-Arg [K14219]
- BMW26_08085: tRNA-Arg [K14219]
- BMW26_12170: tRNA-Arg [K14219]
- BMW26_09845: tRNA-Asn [K14220]
- BMW26_02700: tRNA-Asp [K14221]
- BMW26_08875: tRNA-Cys [K14222]
- BMW26_07430: tRNA-Gln [K14223]
- BMW26_11645: tRNA-Gln [K14223]
- BMW26_02705: tRNA-Glu [K14224]
- BMW26_07470: tRNA-Glu [K14224]
- BMW26_08880: tRNA-Gly [K14225]
- BMW26_10325: tRNA-Gly [K14225]
- BMW26_16365: tRNA-Gly [K14225]
- BMW26_08075: tRNA-His [K14226]
- BMW26_00055: tRNA-Ile [K14227]
- BMW26_00165: tRNA-Leu [K14228]
- BMW26_05265: tRNA-Leu [K14228]
- BMW26_08300: tRNA-Leu [K14228]
- BMW26_08495: tRNA-Leu [K14228]
- BMW26_11305: tRNA-Leu [K14228]
- BMW26_07285: tRNA-Lys [K14229]
- BMW26_12465: tRNA-Lys [K14229]
- BMW26_03955: tRNA-Met [K14230]
- BMW26_05850: tRNA-Met [K14230]
- BMW26_08180: tRNA-Met [K14230]
- BMW26_02695: tRNA-Phe [K14231]
- BMW26_10320: tRNA-Pro [K14232]
- BMW26_10860: tRNA-Pro [K14232]
- BMW26_12575: tRNA-Pro [K14232]
- BMW26_02840: tRNA-Ser [K14233]
- BMW26_02980: tRNA-Ser [K14233]
- BMW26_12705: tRNA-Ser [K14233]
- BMW26_14620: tRNA-Ser [K14233]
- BMW26_03950: tRNA-Thr [K14234]
- BMW26_12305: tRNA-Thr [K14234]
- BMW26_12500: tRNA-Thr [K14234]
- BMW26_12850: tRNA-Trp [K14235]
- BMW26_03850: tRNA-Tyr [K14236]
- BMW26_08870: tRNA-Val [K14237]
- BMW26_08885: tRNA-Val [K14237]
- BMW26_09565: tRNA-Val [K14237]
